Alternate Carbon and Nitrogen source, Ectoine Metabolism in an organism or community that the file does not name
Subsystem of 1208 (emmaatlls/git_repository_emma), a genome-scale metabolic model of an organism or community that the file does not name. It holds 3 reactions and 1 gene.
The model file names no subsystems; reactions are grouped by the subsystem or pathway that their identifiers have in BiGG, VMH, KEGG or MetaCyc, so a group may be only a fragment of its pathway.

1. Ectoine hydrolase (ECTOH)
   L Ectoine + H2O => N alpha AcetylL 2 4 diaminobutyrate  (cytosol)
   Genes: GJPKOK_03217

2. N acetyl diamonbutyric acid acylase (AAC24DABA)
   N alpha AcetylL 2 4 diaminobutyrate + H2O => L-2,4-Diaminobutanoate + Acetate + H+  (cytosol)

3. DABA aminotransferase (DABAAT2)
   L-2,4-Diaminobutanoate + 2-Oxoglutarate + H+ <=> L-Aspartate 4-semialdehyde + L-Glutamate  (cytosol)